# Exopolysaccharide biosynthesis - Treponema pallidum subsp. pertenue CDC2
KEGG pathway tpc00543
Organism: Treponema pallidum subsp. pertenue CDC2 (Prokaryotes > Bacteria > Spirochaetota > Treponema)
Derived from the reference map by orthology, which does not show that the pathway is active here.
Class: Metabolism > Glycan biosynthesis and metabolism

Genes
* algI (TPECDC2_0566): alginate O-acetylation protein [K19294]
